Cysteine Metabolism in an organism or community that the file does not name
Subsystem of SRR9274765.asm1 (Gibbons-Lab/2021_microbiome_course_data), a genome-scale metabolic model of an organism or community that the file does not name. It holds 17 reactions and 24 genes.
The model file names no subsystems; reactions are grouped by the subsystem or pathway that their identifiers have in BiGG, VMH, KEGG or MetaCyc, so a group may be only a fragment of its pathway.

1. 3-sulfino-alanine transaminase (irreversible), EC 2.6.1.1
   3-Sulfino-L-alanine + 2-Oxoglutarate + H+ <=> 3-Sulfinopyruvate + L-Glutamate  (cytosol)
   Genes: k141_133_21 or k141_149_53
   MetaNetX MNXR94980

2. Alanyl aminopeptidase (cys-gly), EC 3.4.11.1, 3.4.11.2, 3.4.11.23, 3.4.13.-, 3.4.13.18
   Cys Gly + H2O => L-Cysteine + Glycine  (cytosol)
   Genes: k141_144_45 or k141_148_24 or k141_160_141 or k141_30_2 or (k141_18_8 and k141_80_27)
   Rhea 28783, 28784; KEGG R00899; MetaNetX MNXR95828

3. Cysteine Desulfhydrase, EC 4.4.1.1, 4.4.1.28, 4.4.1.8
   L-Cysteine + H2O => Hydrogen sulfide + Ammonium + Pyruvate  (cytosol)
   Genes: k141_151_32 or k141_179_72
   Rhea 24931, 24932; KEGG R00782; MetaNetX MNXR96994

4. Cysteine synthase, EC 2.5.1.47, 2.5.1.65
   O-Acetyl-L-serine + Hydrogen sulfide => Acetate + L-Cysteine + H+  (cytosol)
   Genes: k141_125_33 or k141_151_32
   Rhea 14829, 14830; KEGG R00897; MetaNetX MNXR97007

5. Cysteine desulfurase
   L-Cysteine <=> L-Alanine + Sulfur  (cytosol)
   Genes: k141_180_113
   MetaNetX MNXR138195

6. Cysteine transaminase, EC 2.6.1.1, 2.6.1.3
   2-Oxoglutarate + L-Cysteine => L-Glutamate + Mercaptopyruvate  (cytosol)
   Genes: k141_11_54 or k141_133_21 or k141_149_53
   Rhea 17441, 17442; KEGG R00895, R00896; MetaNetX MNXR96990

7. Cysteine synthase, EC 2.5.1.47, 2.5.1.65
   O-Acetyl-L-serine + Hydrogen sulfide => Acetate + L-Cysteine + H+  (cytosol)
   Genes: k141_125_33
   Rhea 14829, 14830; KEGG R00897; MetaNetX MNXR97007

8. ASPA2
   3-Sulfino-L-alanine + 2-Oxoglutarate + H+ => 3-Sulfinopyruvate + L-Glutamate  (cytosol)
   Genes: k141_11_54

9. Sulfate adenyltransferase, EC 2.7.7.4
   ATP + GTP + H2O + Sulfate => Adenosine 5'-phosphosulfate + GDP + Phosphate + Diphosphate  (cytosol)
   Genes: k141_125_21 and k141_125_22
   MetaNetX MNXR104241

10. Adenylyl-sulfate kinase, EC 2.7.1.25
   Adenosine 5'-phosphosulfate + ATP => ADP + H+ + 3'-Phosphoadenylyl sulfate  (cytosol)
   Genes: k141_125_20 or k141_125_22 or (k141_125_21 and k141_125_22)
   Rhea 24152, 24153; KEGG R00509; MetaNetX MNXR95159

11. Phosphoadenylyl-sulfate reductase (thioredoxin), EC 1.8.4.8
   3'-Phosphoadenylyl sulfate + Reduced thioredoxin => 2 H+ + Adenosine 3',5'-bisphosphate + Sulfite + Oxidized thioredoxin  (cytosol)
   Genes: k141_13_25 or k141_152_14 or k141_160_137 or k141_160_138
   KEGG R02021; MetaNetX MNXR102376

12. 3',5'-bisphosphate nucleotidase, EC 3.1.3.7, 3.1.3.97
   H2O + Adenosine 3',5'-bisphosphate => AMP + Phosphate  (cytosol)
   Genes: k141_125_18
   Rhea 10040, 10041; KEGG R00188; MetaNetX MNXR96321

13. Sulfite reductase (NADPH2), EC 1.8.1.2
   5 H+ + 3 NADPH + Sulfite => 3 H2O + Hydrogen sulfide + 3 NADP+  (cytosol)
   Genes: k141_143_11 or k141_163_54
   Rhea 13801, 13802; KEGG R00858; MetaNetX MNXR104650

14. Serine O-acetyltransferase, EC 2.3.1.30
   Acetyl-CoA + L-Serine <=> O-Acetyl-L-serine + CoA  (cytosol)
   Genes: k141_143_186
   Rhea 24560, 24561; KEGG R00586; MetaNetX MNXR104275

15. Cysteine synthase  Thiosulfate, EC 2.5.1.47, 2.5.1.49, 4.2.99.8
   O-Acetyl-L-serine + Reduced thioredoxin + Thiosulfate => Acetate + L-Cysteine + H+ + Sulfite + Oxidized thioredoxin  (cytosol)
   Genes: k141_125_33 or k141_151_32
   KEGG R04859; MetaNetX MNXR95636

16. O-acetyl-L-serine sulfhydrylase, EC 2.5.1.47
   O-Acetyl-L-serine + Thiosulfate => Acetate + S-Sulfo-L-cysteine  (cytosol)
   Genes: k141_125_33
   Rhea 30891, 30892; KEGG R03132; MetaNetX MNXR95415

17. S-sulfo-L-cysteine sulfite lyase
   2 Reduced glutathione + S-Sulfo-L-cysteine => L-Cysteine + Oxidized glutathione + H+ + Sulfite  (cytosol)
   MetaNetX MNXR104299

Genes: k141_133_21, k141_149_53, k141_125_20, k141_125_22, k141_125_21, k141_125_33, k141_151_32, k141_144_45, k141_148_24, k141_160_141, k141_30_2, k141_18_8, k141_80_27, k141_11_54, k141_125_18, k141_179_72, k141_180_113, k141_13_25, k141_152_14, k141_160_137, k141_160_138, k141_143_186, k141_143_11, k141_163_54